One subsystem of KBase model GCF_000970305.1, a genome-scale metabolic model of Methanosarcina barkeri 3: 18 reactions.
The model file names no subsystems; reactions are grouped by the subsystem or pathway that their identifiers have in BiGG, VMH, KEGG or MetaCyc, so a group may be only a fragment of its pathway.

- H2O + Phosphoenolpyruvate + D-Arabinose5-phosphate => Phosphate + 3-Deoxy-D-manno-octulosonate8-phosphate in the cytosol. phosphoenolpyruvate:D-arabinose-5-phosphate C-(1-carboxyvinyl)transferase (phosphate-hydrolysing, 2-carboxy-2-oxoethyl-forming) (EC 2.5.1.55, 4.1.2.16), no gene assigned. KEGG R03254.
- H2O + 3-Deoxy-D-manno-octulosonate8-phosphate => Phosphate + KDO in the cytosol. 3-Deoxy-D-manno-octulosonate-8-phosphate 8-phosphohydrolase (EC 3.1.3.45), no gene assigned. KEGG R03350.
- CTP + KDO => PPi + H+ + CMP-KDO in the cytosol. CTP:3-deoxy-D-manno-octulosonate cytidylyltransferase (EC 2.7.7.38), no gene assigned. KEGG R03351.
- CMP-KDO + KDO-lipid IV(A) => CMP + H+ + kdo2-lipid iva in the cytosol. CMP-3-deoxy-D-manno-oct-2-ulosonate:(KDO)-lipid IVA 3-deoxy-D-manno-oct-2-ulosonate transferase (EC 2.4.99.13), no gene assigned. KEGG R06285.
- kdo2-lipid iva + Dodecanoyl-ACP => Lauroyl-KDO2-lipid IV(A) + ACP in the cytosol. Endotoxin Synthesis (lauroyl transferase) (EC 2.3.1.-, 2.3.1.241), no gene assigned. KEGG R05146.
- Lauroyl-KDO2-lipid IV(A) + Myristoyl-ACP => kdo2-lipid a + ACP in the cytosol. Endotoxin Synthesis (myristoyl transferase) (EC 2.3.1.-), no gene assigned. KEGG R05075.
- CMP-KDO + Lipid IV(A) => CMP + H+ + KDO-lipid IV(A) in the cytosol. CMP-3-deoxy-D-manno-oct-2-ulosonate:lipid IVA 3-deoxy-D-manno-oct-2-ulosonate transferase (EC 2.4.99.12), no gene assigned. KEGG R04658.
- UDP-N-acetylglucosamine + H+ + HMA => UDP-3-O-(beta-hydroxymyristoyl)-N-acetylglucosamine + ACP in the cytosol. (R)-3-Hydroxytetradecanoly-[acyl-carrier-protein]:UDP-N-acetyl-glucosamine 3-O-(3-hydroxytetradecanoyl)transferase (EC 2.3.1.129), no gene assigned. KEGG R04567.
- H2O + UDP-3-O-(beta-hydroxymyristoyl)-N-acetylglucosamine => Acetate + UDP-3-O-(beta-hydroxymyristoyl)-D-glucosamine in the cytosol. UDP-3-O-[(3R)-3-hydroxymyristoyl]-N-acetylglucosamine amidohydrolase (EC 3.5.1.108), no gene assigned. KEGG R04587.
- UDP-3-O-(beta-hydroxymyristoyl)-D-glucosamine + HMA => UDP-2,3-bis(3-hydroxytetradecanoyl)glucosamine + ACP in the cytosol. (3R)-3-hydroxymyristoyl-[acyl-carrier protein]:UDP-3-O-[(3R)-3-hydroxymyristoyl]-alpha-D-glucosamine N-acetyltransferase (EC 2.3.1.191), no gene assigned. KEGG R04550.
- UDP-2,3-bis(3-hydroxytetradecanoyl)glucosamine + Lipid X => UDP + Lipid A disaccharide in the cytosol. UDP-2,3-bis(3-hydroxytetradecanoyl)glucosamine:2,3-bis-(3-hydroxytetradecanoyl)-alpha-D-glucosaminyl-1-phosphate 2,3-bis(3-hydroxytetradecanoyl)-glucosaminyltransferase (EC 2.4.1.182), no gene assigned. KEGG R04606.
- ATP + Lipid A disaccharide => ADP + H+ + Lipid IV(A) in the cytosol. ATP:2,3,2',3'-tetrakis(3-hydroxytetradecanoyl)-D-glucosaminyl-beta-D-1,6-glucosaminyl-alpha-phosphate 4-O'-phosphotransferase (EC 2.7.1.130), no gene assigned. KEGG R04657.
- H2O + UDP-2,3-bis(3-hydroxytetradecanoyl)glucosamine => 2 H+ + UMP + Lipid X in the cytosol. UDP-2,3-bis[(3R)-3-hydroxymyristoyl]-alpha-D-glucosamine 2,3-bis[(3R)-3-hydroxymyristoyl]-beta-D-glucosaminyl 1-phosphate phosphohydrolase (EC 3.6.1.54), no gene assigned. KEGG R04549.
- Sedoheptulose7-phosphate => D-Glycero-D-manno-heptose7-phosphate in the cytosol. D-glycero-beta-D-manno-heptose-7-phosphate aldose-ketose-isomerase (EC 5.3.1.28), no gene assigned. KEGG R09768.
- ATP + D-Glycero-D-manno-heptose7-phosphate => ADP + H+ + D-Glycero-D-manno-heptose1-7-bisphosphate in the cytosol. ATP:D-glycero-beta-D-manno-heptose 7-phosphate 1-phosphotransferase (EC 2.7.1.167), no gene assigned. KEGG R05646.
- H2O + D-Glycero-D-manno-heptose1-7-bisphosphate => Phosphate + D-Glycero-D-manno-heptose1-phosphate in the cytosol. D-glycero-beta-D-manno-heptose 1,7-bisphosphate 7-phosphohydrolase (EC 3.1.3.82), no gene assigned. KEGG R05647.
- ATP + D-Glycero-D-manno-heptose1-phosphate => PPi + ADP-D-glycero-D-manno-heptose in the cytosol. ATP:D-glycero-beta-D-manno-heptose 1-phosphate adenylyltransferase (EC 2.7.7.70), no gene assigned. KEGG R05644.
- ADP-D-glycero-D-manno-heptose => ADP-L-glycero-D-manno-heptose in the cytosol. ADP-D-glycero-D-manno-heptose 6-epimerase (EC 5.1.3.20), no gene assigned. KEGG R05176.

Subsystem: Lipopolysaccharide biosynthesis